One subsystem of Fischerella-sp-NIES-3754 (paromita98/RECONSTRUCTION-OF-GENOME-SCALE-METABOLIC-MODEL), a genome-scale metabolic model of an organism or community that the file does not name: 4 reactions and 2 genes.

1. Isopentenyl-diphosphate delta3-delta2-isomerase, EC 5.3.3.2
   Isopentenyldiphosphate <-> DMAPP  (cytosol)
   Genes: NZ_AP017305_1_5694808_5693852

2. Dimethylallyl-diphosphate:isopentenyl-diphosphate, EC 2.5.1.1
   Isopentenyldiphosphate + DMAPP <-> PPi + H+ + Geranyldiphosphate  (cytosol)
   Genes: NZ_AP017305_1_4583864_4582977

3. Geranyl-diphosphate:isopentenyl-diphosphate geranyltrans-transferase, EC 2.5.1.10
   Isopentenyldiphosphate + Geranyldiphosphate -> PPi + H+ + Farnesyldiphosphate  (cytosol)

4. Isopentenyl phosphate isomerase, EC 5.3.3.2
   Isopentenyl phosphate <-> DMAP  (cytosol)
   Genes: NZ_AP017305_1_5694808_5693852

Genes: NZ_AP017305_1_5694808_5693852, NZ_AP017305_1_4583864_4582977

Subsystem: bisabolene biosynthesis (engineered)